Transport, periplasmatic in Escherichia coli KTE147 (part 1 of 6)
Subsystem of AGORA2 Escherichia coli KTE147, a genome-scale metabolic model of Escherichia coli KTE147, version 2.01. It holds 1155 reactions.

1. 1,5-Diaminopentane diffusion extracellular to periplasm (15DAPtex)
   1,5-Diaminopentane [extracellular space] ⇌ 1,5-Diaminopentane [periplasm]

2. Lysine/Cadaverine antiporter, periplasmatic (CADVtpp)
   1,5-Diaminopentane [cytosol] + H+ [periplasm] + L-lysine [periplasm] ⇌ 1,5-Diaminopentane [periplasm] + H+ [cytosol] + L-lysine [cytosol]

3. L-lysine reversible transport via proton symport, periplasmatic (LYSt2rpp)
   H+ [periplasm] + L-lysine [periplasm] ⇌ H+ [cytosol] + L-lysine [cytosol]

4. L-lysine transport out via proton antiport (cytoplasm to extracellular), periplasmatic (LYSt3pp)
   H+ [periplasm] + L-lysine [cytosol] → H+ [cytosol] + L-lysine [periplasm]

5. L-lysine diffusion extracellular to periplasm (LYS_Ltex)
   L-lysine [extracellular space] ⇌ L-lysine [periplasm]

6. 1,5-Diaminopentane (cadaverine) export, periplasmatic (15DAPtpp)
   1,5-Diaminopentane [cytosol] → 1,5-Diaminopentane [periplasm]

7. 1-hydroxy S-ibuprofen-glucuronide diffusion extracellular to periplasm (1HIBUPGLU_Stex)
   1-hydroxy S-ibuprofen-glucuronide [extracellular space] ⇌ 1-hydroxy S-ibuprofen-glucuronide [periplasm]

8. Glucuronate transport in via proton symport (in),1-hydroxy S-ibuprofen-glucuronide, periplasmatic (1HIBUPGLU_St2pp)
   1-hydroxy S-ibuprofen-glucuronide [periplasm] + H+ [periplasm] → 1-hydroxy S-ibuprofen-glucuronide [cytosol] + H+ [cytosol]

9. beta-glucuronidase reaction product export,1-hydroxy S-ibuprofen, periplasmatic (1HIBUP_Stepp)
   1-hydroxy S-ibuprofen [cytosol] → 1-hydroxy S-ibuprofen [periplasm]

10. 1-hydroxy S-ibuprofen diffusion extracellular to periplasm (1HIBUP_Stex)
   1-hydroxy S-ibuprofen [extracellular space] ⇌ 1-hydroxy S-ibuprofen [periplasm]

11. 1-OH-midazolam-glucuronide diffusion extracellular to periplasm (1HMDGLUCtex)
   1-OH-midazolam-glucuronide [extracellular space] ⇌ 1-OH-midazolam-glucuronide [periplasm]

12. Glucuronate transport in via proton symport 1-OH-midazolam-glucuronide, periplasmatic (1HMDGLUCt2pp)
   1-OH-midazolam-glucuronide [periplasm] + H+ [periplasm] → 1-OH-midazolam-glucuronide [cytosol] + H+ [cytosol]

13. beta-glucuronidase reaction product export 1-OH-midazolam, periplasmatic (1OHMDZtepp)
   1-OH-midazolam [cytosol] → 1-OH-midazolam [periplasm]

14. 1-OH-midazolam diffusion extracellular to periplasm (1OHMDZtex)
   1-OH-midazolam [extracellular space] ⇌ 1-OH-midazolam [periplasm]

15. 2-Dehydro-3-deoxy-D-gluconate diffusion extracellular to periplasm (2DDGLCNtex)
   2-Dehydro-3-deoxy-D-gluconate [extracellular space] ⇌ 2-Dehydro-3-deoxy-D-gluconate [periplasm]

16. 2-dehydro-3-deoxy-D-gluconate transport via proton symport, reversible, periplasmatic (DDGLCNt2rpp)
   2-Dehydro-3-deoxy-D-gluconate [periplasm] + H+ [periplasm] ⇌ 2-Dehydro-3-deoxy-D-gluconate [cytosol] + H+ [cytosol]

17. 2-Demethylmenaquinone 8 diffusion extracellular to periplasm (2DMMQ8tex)
   2-Demethylmenaquinone 8 [extracellular space] ⇌ 2-Demethylmenaquinone 8 [periplasm]

18. 2-Demethylmenaquinone 8 uptake via ABC transporter, periplasmatic (2DMMQ8abcpp)
   2-Demethylmenaquinone 8 [periplasm] + ATP [cytosol] + H2O [cytosol] → 2-Demethylmenaquinone 8 [cytosol] + ADP [cytosol] + H+ [cytosol] + phosphate [cytosol]

19. 2-hydroxy-atorvastatin-acyl-glucuronide diffusion extracellular to periplasm (2HATVACIDGLUCtex)
   2-hydroxy-atorvastatin-acyl-glucuronide [extracellular space] ⇌ 2-hydroxy-atorvastatin-acyl-glucuronide [periplasm]

20. Glucuronate transport in via proton symport 2-hydroxy-atorvastatin-acyl-glucuronide, periplasmatic (2HATVACIDGLUCt2pp)
   2-hydroxy-atorvastatin-acyl-glucuronide [periplasm] + H+ [periplasm] → 2-hydroxy-atorvastatin-acyl-glucuronide [cytosol] + H+ [cytosol]

21. beta-glucuronidase reaction product export 2-hydroxy-atorvastatin-acid / ortho-hydroxy-atorvastatin acid, periplasmatic (2HATVACIDtepp)
   2-hydroxy-atorvastatin-acid / ortho-hydroxy-atorvastatin acid [cytosol] → 2-hydroxy-atorvastatin-acid / ortho-hydroxy-atorvastatin acid [periplasm]

22. 2-hydroxy-atorvastatin-acid / ortho-hydroxy-atorvastatin acid diffusion extracellular to periplasm (2HATVACIDtex)
   2-hydroxy-atorvastatin-acid / ortho-hydroxy-atorvastatin acid [extracellular space] ⇌ 2-hydroxy-atorvastatin-acid / ortho-hydroxy-atorvastatin acid [periplasm]

23. 2-hydroxy-atorvastatin-lactone-glucuronide diffusion extracellular to periplasm (2HATVLACGLUCtex)
   2-hydroxy-atorvastatin-lactone-glucuronide [extracellular space] ⇌ 2-hydroxy-atorvastatin-lactone-glucuronide [periplasm]

24. Glucuronate transport in via proton symport 2-hydroxy-atorvastatin-lactone-glucuronide, periplasmatic (2HATVLACGLUCt2pp)
   2-hydroxy-atorvastatin-lactone-glucuronide [periplasm] + H+ [periplasm] → 2-hydroxy-atorvastatin-lactone-glucuronide [cytosol] + H+ [cytosol]

25. beta-glucuronidase reaction product export 2-hydroxy-atorvastatin-lactone / ortho-hydroxy-atorvastatin lactone, periplasmatic (2HATVLACtepp)
   2-hydroxy-atorvastatin-lactone / ortho-hydroxy-atorvastatin lactone [cytosol] → 2-hydroxy-atorvastatin-lactone / ortho-hydroxy-atorvastatin lactone [periplasm]

26. 2-hydroxy-atorvastatin-lactone / ortho-hydroxy-atorvastatin lactone diffusion extracellular to periplasm (2HATVLACtex)
   2-hydroxy-atorvastatin-lactone / ortho-hydroxy-atorvastatin lactone [extracellular space] ⇌ 2-hydroxy-atorvastatin-lactone / ortho-hydroxy-atorvastatin lactone [periplasm]

27. 2-hydroxy S-ibuprofen-glucuronide diffusion extracellular to periplasm (2HIBUPGLU_Stex)
   2-hydroxy S-ibuprofen-glucuronide [extracellular space] ⇌ 2-hydroxy S-ibuprofen-glucuronide [periplasm]

28. Glucuronate transport in via proton symport (in),2-hydroxy S-ibuprofen-glucuronide, periplasmatic (2HIBUPGLU_St2pp)
   2-hydroxy S-ibuprofen-glucuronide [periplasm] + H+ [periplasm] → 2-hydroxy S-ibuprofen-glucuronide [cytosol] + H+ [cytosol]

29. beta-glucuronidase reaction product export,2-hydroxy-S-ibuprofen, periplasmatic (2HIBUP_Stepp)
   2-hydroxy-S-ibuprofen [cytosol] → 2-hydroxy-S-ibuprofen [periplasm]

30. 2-hydroxy-S-ibuprofen diffusion extracellular to periplasm (2HIBUP_Stex)
   2-hydroxy-S-ibuprofen [extracellular space] ⇌ 2-hydroxy-S-ibuprofen [periplasm]

31. 2-Oxobutanoate diffusion extracellular to periplasm (2OBUTtex)
   2-Oxobutanoate [extracellular space] ⇌ 2-Oxobutanoate [periplasm]

32. 2-Oxobutanoate transport via proton symport, reversible, periplasmatic (2OBUTt2rpp)
   2-Oxobutanoate [periplasm] + H+ [periplasm] ⇌ 2-Oxobutanoate [cytosol] + H+ [cytosol]

33. 2-Hydroxy Carbamazepine Glucuronide diffusion extracellular to periplasm (2OH_CBZ_GLCtex)
   2-Hydroxy Carbamazepine Glucuronide [extracellular space] ⇌ 2-Hydroxy Carbamazepine Glucuronide [periplasm]

34. Glucuronate transport in via proton symport 2-Hydroxy Carbamazepine Glucuronide, periplasmatic (2OH_CBZ_GLCt2pp)
   2-Hydroxy Carbamazepine Glucuronide [periplasm] + H+ [periplasm] → 2-Hydroxy Carbamazepine Glucuronide [cytosol] + H+ [cytosol]

35. beta-glucuronidase reaction product export 2-Hydroxycarbamazepine, periplasmatic (2OH_CBZtepp)
   2-Hydroxycarbamazepine [cytosol] → 2-Hydroxycarbamazepine [periplasm]

36. 2-Hydroxycarbamazepine diffusion extracellular to periplasm (2OH_CBZtex)
   2-Hydroxycarbamazepine [extracellular space] ⇌ 2-Hydroxycarbamazepine [periplasm]

37. 2-Hydroxymetronidazole Glucuronide diffusion extracellular to periplasm (2OH_MTZ_GLCtex)
   2-Hydroxymetronidazole Glucuronide [extracellular space] ⇌ 2-Hydroxymetronidazole Glucuronide [periplasm]

38. Glucuronate transport in via proton symport 2-Hydroxymetronidazole Glucuronide, periplasmatic (2OH_MTZ_GLCt2pp)
   2-Hydroxymetronidazole Glucuronide [periplasm] + H+ [periplasm] → 2-Hydroxymetronidazole Glucuronide [cytosol] + H+ [cytosol]

39. beta-glucuronidase reaction product export 2-Hydroxymetronidazole, periplasmatic (2OH_MTZtepp)
   2-Hydroxymetronidazole [cytosol] → 2-Hydroxymetronidazole [periplasm]

40. 2-Hydroxymetronidazole diffusion extracellular to periplasm (2OH_MTZtex)
   2-Hydroxymetronidazole [extracellular space] ⇌ 2-Hydroxymetronidazole [periplasm]

41. (3,4-dihydroxyphenyl)acetate diffusion extracellular to periplasm (34DHPHAtex)
   (3,4-dihydroxyphenyl)acetate [extracellular space] ⇌ (3,4-dihydroxyphenyl)acetate [periplasm]

42. (3,4-dihydroxyphenyl)acetate transport in via proton symport reversible, periplasmatic (34DHPHAt2rpp)
   (3,4-dihydroxyphenyl)acetate [periplasm] + H+ [periplasm] ⇌ (3,4-dihydroxyphenyl)acetate [cytosol] + H+ [cytosol]

43. L-dopa diffusion extracellular to periplasm (34DHPHEtex)
   L-dopa [extracellular space] ⇌ L-dopa [periplasm]

44. L-Dopa/Dopamine antiport, periplasmatic (DOPA34DHPHEtpp)
   L-dopa [periplasm] + Dopamine [cytosol] ⇌ L-dopa [cytosol] + Dopamine [periplasm]

45. Dopamine diffusion extracellular to periplasm (DOPAtex)
   Dopamine [extracellular space] ⇌ Dopamine [periplasm]

46. 3-hydroxy S-ibuprofen-glucuronide diffusion extracellular to periplasm (3HIBUPGLU_Stex)
   3-hydroxy S-ibuprofen-glucuronide [extracellular space] ⇌ 3-hydroxy S-ibuprofen-glucuronide [periplasm]

47. Glucuronate transport in via proton symport (in),3-hydroxy S-ibuprofen-glucuronide, periplasmatic (3HIBUPGLU_St2pp)
   3-hydroxy S-ibuprofen-glucuronide [periplasm] + H+ [periplasm] → 3-hydroxy S-ibuprofen-glucuronide [cytosol] + H+ [cytosol]

48. beta-glucuronidase reaction product export,3-hydroxy S-ibuprofen, periplasmatic (3HIBUP_Stepp)
   3-hydroxy S-ibuprofen [cytosol] → 3-hydroxy S-ibuprofen [periplasm]

49. 3-hydroxy S-ibuprofen diffusion extracellular to periplasm (3HIBUP_Stex)
   3-hydroxy S-ibuprofen [extracellular space] ⇌ 3-hydroxy S-ibuprofen [periplasm]

50. 3-Hydroxyphenylacetate diffusion extracellular to periplasm (3HPHACtex)
   3-Hydroxyphenylacetate [extracellular space] ⇌ 3-Hydroxyphenylacetate [periplasm]

51. 3-Hydroxyphenylacetate transport in via proton symport reversible, periplasmatic (33HPHACt2rpp)
   3-Hydroxyphenylacetate [periplasm] + H+ [periplasm] ⇌ 3-Hydroxyphenylacetate [cytosol] + H+ [cytosol]

52. beta-glucuronidase reaction product export 3-methoxy-acetaminophen, periplasmatic (3MEACMPtepp)
   3-methoxy-acetaminophen [cytosol] → 3-methoxy-acetaminophen [periplasm]

53. 3-methoxy-acetaminophen diffusion extracellular to periplasm (3MEACMPtex)
   3-methoxy-acetaminophen [extracellular space] ⇌ 3-methoxy-acetaminophen [periplasm]

54. 3-Hydroxy Carbamazepine Glucuronide diffusion extracellular to periplasm (3OH_CBZ_GLCtex)
   3-Hydroxy Carbamazepine Glucuronide [extracellular space] ⇌ 3-Hydroxy Carbamazepine Glucuronide [periplasm]

55. Glucuronate transport in via proton symport 3-Hydroxy Carbamazepine Glucuronide, periplasmatic (3OH_CBZ_GLCt2pp)
   3-Hydroxy Carbamazepine Glucuronide [periplasm] + H+ [periplasm] → 3-Hydroxy Carbamazepine Glucuronide [cytosol] + H+ [cytosol]

56. beta-glucuronidase reaction product export 3-Hydroxycarbamazepine, periplasmatic (3OH_CBZtepp)
   3-Hydroxycarbamazepine [cytosol] → 3-Hydroxycarbamazepine [periplasm]

57. 3-Hydroxycarbamazepine diffusion extracellular to periplasm (3OH_CBZtex)
   3-Hydroxycarbamazepine [extracellular space] ⇌ 3-Hydroxycarbamazepine [periplasm]

58. 3-Hydroxydesloratadine Glucuronide diffusion extracellular to periplasm (3OH_DLOR_GLCtex)
   3-Hydroxydesloratadine Glucuronide [extracellular space] ⇌ 3-Hydroxydesloratadine Glucuronide [periplasm]

59. Glucuronate transport in via proton symport 3-Hydroxydesloratadine Glucuronide, periplasmatic (3OH_DLOR_GLCt2pp)
   3-Hydroxydesloratadine Glucuronide [periplasm] + H+ [periplasm] → 3-Hydroxydesloratadine Glucuronide [cytosol] + H+ [cytosol]

60. beta-glucuronidase reaction product export 3-Hydroxydesloratadine, periplasmatic (3OH_DLORtepp)
   3-Hydroxydesloratadine [cytosol] → 3-Hydroxydesloratadine [periplasm]

61. 3-Hydroxydesloratadine diffusion extracellular to periplasm (3OH_DLORtex)
   3-Hydroxydesloratadine [extracellular space] ⇌ 3-Hydroxydesloratadine [periplasm]

62. 3-Hydroxy N-Desethylamiodarone Glucuronide (3-Hydroxy_MDEA_Glc) (M15) diffusion extracellular to periplasm (3OH_MDEA_GLCtex)
   3-Hydroxy N-Desethylamiodarone Glucuronide (3-Hydroxy_MDEA_Glc) (M15) [extracellular space] ⇌ 3-Hydroxy N-Desethylamiodarone Glucuronide (3-Hydroxy_MDEA_Glc) (M15) [periplasm]

63. Glucuronate transport in via proton symport 3-Hydroxy N-Desethylamiodarone Glucuronide (3-Hydroxy_MDEA_Glc) (M15), periplasmatic (3OH_MDEA_GLCt2pp)
   3-Hydroxy N-Desethylamiodarone Glucuronide (3-Hydroxy_MDEA_Glc) (M15) [periplasm] + H+ [periplasm] → 3-Hydroxy N-Desethylamiodarone Glucuronide (3-Hydroxy_MDEA_Glc) (M15) [cytosol] + H+ [cytosol]

64. beta-glucuronidase reaction product export 3-Hydroxy N-Desethylamiodarone (3-Hydroxy_MDEA) (M8), periplasmatic (3OH_MDEAtepp)
   3-Hydroxy N-Desethylamiodarone (3-Hydroxy_MDEA) (M8) [cytosol] → 3-Hydroxy N-Desethylamiodarone (3-Hydroxy_MDEA) (M8) [periplasm]

65. 3-Hydroxy N-Desethylamiodarone (3-Hydroxy_MDEA) (M8) diffusion extracellular to periplasm (3OH_MDEAtex)
   3-Hydroxy N-Desethylamiodarone (3-Hydroxy_MDEA) (M8) [extracellular space] ⇌ 3-Hydroxy N-Desethylamiodarone (3-Hydroxy_MDEA) (M8) [periplasm]

66. 3-Hydroxymorphinan O-Glucuronide diffusion extracellular to periplasm (3OH_MXN_GLCtex)
   3-Hydroxymorphinan O-Glucuronide [extracellular space] ⇌ 3-Hydroxymorphinan O-Glucuronide [periplasm]

67. Glucuronate transport in via proton symport 3-Hydroxymorphinan O-Glucuronide, periplasmatic (3OH_MXN_GLCt2pp)
   3-Hydroxymorphinan O-Glucuronide [periplasm] + H+ [periplasm] → 3-Hydroxymorphinan O-Glucuronide [cytosol] + H+ [cytosol]

68. beta-glucuronidase reaction product export 3-Hydroxymorphinan, periplasmatic (3OH_MXNtepp)
   3-Hydroxymorphinan [cytosol] → 3-Hydroxymorphinan [periplasm]

69. 3-Hydroxymorphinan diffusion extracellular to periplasm (3OH_MXNtex)
   3-Hydroxymorphinan [extracellular space] ⇌ 3-Hydroxymorphinan [periplasm]

70. 4-Aminobutanoate diffusion extracellular to periplasm (4ABUTtex)
   4-Aminobutanoate [extracellular space] ⇌ 4-Aminobutanoate [periplasm]

71. 4-aminobutyrate reversible transport in via proton symport, irreversible, periplasmatic (ABUTt2pp)
   4-Aminobutanoate [periplasm] + H+ [periplasm] → 4-Aminobutanoate [cytosol] + H+ [cytosol]

72. 4-aminobutyrate/glutamate antiport, periplasmatic (GLUABUTt7pp)
   4-Aminobutanoate [cytosol] + L-glutamate [periplasm] ⇌ 4-Aminobutanoate [periplasm] + L-glutamate [cytosol]

73. 4-Aminobenzoate diffusion extracellular to periplasm (4ABZtex)
   4-Aminobenzoate [extracellular space] ⇌ 4-Aminobenzoate [periplasm]

74. 4-aminobenzoic acid transport via proton symport, periplasmatic (4ABZt2pp)
   4-Aminobenzoate [periplasm] + H+ [periplasm] → 4-Aminobenzoate [cytosol] + H+ [cytosol]

75. 4-Dehydroxytempol 1-O-Glucuronide diffusion extracellular to periplasm (4DH_TPNO_1GLCtex)
   4-Dehydroxytempol 1-O-Glucuronide [extracellular space] ⇌ 4-Dehydroxytempol 1-O-Glucuronide [periplasm]

76. Glucuronate transport in via proton symport 4-Dehydroxytempol 1-O-Glucuronide, periplasmatic (4DH_TPNO_1GLCt2pp)
   4-Dehydroxytempol 1-O-Glucuronide [periplasm] + H+ [periplasm] → 4-Dehydroxytempol 1-O-Glucuronide [cytosol] + H+ [cytosol]

77. beta-glucuronidase reaction product export 4-Dehydroxytempol, periplasmatic (4DH_TPNOtepp)
   4-Dehydroxytempol [cytosol] → 4-Dehydroxytempol [periplasm]

78. 4-Dehydroxytempol diffusion extracellular to periplasm (4DH_TPNOtex)
   4-Dehydroxytempol [extracellular space] ⇌ 4-Dehydroxytempol [periplasm]

79. 4-OH-midazolam-glucuronide diffusion extracellular to periplasm (4HMDGLUCtex)
   4-OH-midazolam-glucuronide [extracellular space] ⇌ 4-OH-midazolam-glucuronide [periplasm]

80. Glucuronate transport in via proton symport 4-OH-midazolam-glucuronide, periplasmatic (4HMDGLUCt2pp)
   4-OH-midazolam-glucuronide [periplasm] + H+ [periplasm] → 4-OH-midazolam-glucuronide [cytosol] + H+ [cytosol]

81. (4-hydroxyphenyl)acetaldehyde diffusion extracellular to periplasm (4HOXPACDtex)
   (4-hydroxyphenyl)acetaldehyde [extracellular space] ⇌ (4-hydroxyphenyl)acetaldehyde [periplasm]

82. (4-hydroxyphenyl)acetaldehyde transport in via proton symport reversible, periplasmatic (4HOXPACDt2rpp)
   (4-hydroxyphenyl)acetaldehyde [periplasm] + H+ [periplasm] ⇌ (4-hydroxyphenyl)acetaldehyde [cytosol] + H+ [cytosol]

83. beta-glucuronidase reaction product export 4-OH-midazolam, periplasmatic (4OHMDZtepp)
   4-OH-midazolam [cytosol] → 4-OH-midazolam [periplasm]

84. 4-OH-midazolam diffusion extracellular to periplasm (4OHMDZtex)
   4-OH-midazolam [extracellular space] ⇌ 4-OH-midazolam [periplasm]

85. 4-Hydroxydiclofenac Glucuronide diffusion extracellular to periplasm (4OH_DCF_GLCtex)
   4-Hydroxydiclofenac Glucuronide [extracellular space] ⇌ 4-Hydroxydiclofenac Glucuronide [periplasm]

86. Glucuronate transport in via proton symport 4-Hydroxydiclofenac Glucuronide, periplasmatic (4OH_DCF_GLCt2pp)
   4-Hydroxydiclofenac Glucuronide [periplasm] + H+ [periplasm] → 4-Hydroxydiclofenac Glucuronide [cytosol] + H+ [cytosol]

87. beta-glucuronidase reaction product export 4-Hydroxydiclofenac, periplasmatic (4OH_DCFtepp)
   4-Hydroxydiclofenac [cytosol] → 4-Hydroxydiclofenac [periplasm]

88. 4-Hydroxydiclofenac diffusion extracellular to periplasm (4OH_DCFtex)
   4-Hydroxydiclofenac [extracellular space] ⇌ 4-Hydroxydiclofenac [periplasm]

89. 4-Hydroxybenzyl Ketoprofen Glucuronide diffusion extracellular to periplasm (4OH_KP_GLCtex)
   4-Hydroxybenzyl Ketoprofen Glucuronide [extracellular space] ⇌ 4-Hydroxybenzyl Ketoprofen Glucuronide [periplasm]

90. Glucuronate transport in via proton symport 4-Hydroxybenzyl Ketoprofen Glucuronide, periplasmatic (4OH_KP_GLCt2pp)
   4-Hydroxybenzyl Ketoprofen Glucuronide [periplasm] + H+ [periplasm] → 4-Hydroxybenzyl Ketoprofen Glucuronide [cytosol] + H+ [cytosol]

91. beta-glucuronidase reaction product export 4-Hydroxybenzyl Ketoprofen, periplasmatic (4OH_KPtepp)
   4-Hydroxybenzyl Ketoprofen [cytosol] → 4-Hydroxybenzyl Ketoprofen [periplasm]

92. 4-Hydroxybenzyl Ketoprofen diffusion extracellular to periplasm (4OH_KPtex)
   4-Hydroxybenzyl Ketoprofen [extracellular space] ⇌ 4-Hydroxybenzyl Ketoprofen [periplasm]

93. 4-Hydroxy Levamisole Glucuronide diffusion extracellular to periplasm (4OH_LEVOLE_GLCtex)
   4-Hydroxy Levamisole Glucuronide [extracellular space] ⇌ 4-Hydroxy Levamisole Glucuronide [periplasm]

94. Glucuronate transport in via proton symport 4-Hydroxy Levamisole Glucuronide, periplasmatic (4OH_LEVOLE_GLCt2pp)
   4-Hydroxy Levamisole Glucuronide [periplasm] + H+ [periplasm] → 4-Hydroxy Levamisole Glucuronide [cytosol] + H+ [cytosol]

95. beta-glucuronidase reaction product export 4-Hydroxy Levamisole (M1), periplasmatic (4OH_LEVOLEtepp)
   4-Hydroxy Levamisole (M1) [cytosol] → 4-Hydroxy Levamisole (M1) [periplasm]

96. 4-Hydroxy Levamisole (M1) diffusion extracellular to periplasm (4OH_LEVOLEtex)
   4-Hydroxy Levamisole (M1) [extracellular space] ⇌ 4-Hydroxy Levamisole (M1) [periplasm]

97. 4-Hydroxymethamphetamine Glucuronide diffusion extracellular to periplasm (4OH_METH_GLCtex)
   4-Hydroxymethamphetamine Glucuronide [extracellular space] ⇌ 4-Hydroxymethamphetamine Glucuronide [periplasm]

98. Glucuronate transport in via proton symport 4-Hydroxymethamphetamine Glucuronide, periplasmatic (4OH_METH_GLCt2pp)
   4-Hydroxymethamphetamine Glucuronide [periplasm] + H+ [periplasm] → 4-Hydroxymethamphetamine Glucuronide [cytosol] + H+ [cytosol]

99. beta-glucuronidase reaction product export 4-Hydroxymethamphetamine, periplasmatic (4OH_METHtepp)
   4-Hydroxymethamphetamine [cytosol] → 4-Hydroxymethamphetamine [periplasm]

100. 4-Hydroxymethamphetamine diffusion extracellular to periplasm (4OH_METHtex)
   4-Hydroxymethamphetamine [extracellular space] ⇌ 4-Hydroxymethamphetamine [periplasm]

101. 4-Hydroxypropranolol Glucuronide diffusion extracellular to periplasm (4OH_PROPL_GLCtex)
   4-Hydroxypropranolol Glucuronide [extracellular space] ⇌ 4-Hydroxypropranolol Glucuronide [periplasm]

102. Glucuronate transport in via proton symport 4-Hydroxypropranolol Glucuronide, periplasmatic (4OH_PROPL_GLCt2pp)
   4-Hydroxypropranolol Glucuronide [periplasm] + H+ [periplasm] → 4-Hydroxypropranolol Glucuronide [cytosol] + H+ [cytosol]

103. beta-glucuronidase reaction product export 4-Hydroxypropanolol, periplasmatic (4OH_PROPLtepp)
   4-Hydroxypropanolol [cytosol] → 4-Hydroxypropanolol [periplasm]

104. 4-Hydroxypropanolol diffusion extracellular to periplasm (4OH_PROPLtex)
   4-Hydroxypropanolol [extracellular space] ⇌ 4-Hydroxypropanolol [periplasm]

105. 4-Hydroxy Triazolam Glucuronide diffusion extracellular to periplasm (4OH_TRZ_GLCtex)
   4-Hydroxy Triazolam Glucuronide [extracellular space] ⇌ 4-Hydroxy Triazolam Glucuronide [periplasm]

106. Glucuronate transport in via proton symport 4-Hydroxy Triazolam Glucuronide, periplasmatic (4OH_TRZ_GLCt2pp)
   4-Hydroxy Triazolam Glucuronide [periplasm] + H+ [periplasm] → 4-Hydroxy Triazolam Glucuronide [cytosol] + H+ [cytosol]

107. beta-glucuronidase reaction product export 4-Hydroxytriazolam, periplasmatic (4OH_TRZtepp)
   4-Hydroxytriazolam [cytosol] → 4-Hydroxytriazolam [periplasm]

108. 4-Hydroxytriazolam diffusion extracellular to periplasm (4OH_TRZtex)
   4-Hydroxytriazolam [extracellular space] ⇌ 4-Hydroxytriazolam [periplasm]

109. 4-Hydroxyvoriconazole Glucuronide diffusion extracellular to periplasm (4OH_VCZ_GLCtex)
   4-Hydroxyvoriconazole Glucuronide [extracellular space] ⇌ 4-Hydroxyvoriconazole Glucuronide [periplasm]

110. Glucuronate transport in via proton symport 4-Hydroxyvoriconazole Glucuronide, periplasmatic (4OH_VCZ_GLCt2pp)
   4-Hydroxyvoriconazole Glucuronide [periplasm] + H+ [periplasm] → 4-Hydroxyvoriconazole Glucuronide [cytosol] + H+ [cytosol]

111. beta-glucuronidase reaction product export 4-Hydroxyvoriconazole, periplasmatic (4OH_VCZtepp)
   4-Hydroxyvoriconazole [cytosol] → 4-Hydroxyvoriconazole [periplasm]

112. 4-Hydroxyvoriconazole diffusion extracellular to periplasm (4OH_VCZtex)
   4-Hydroxyvoriconazole [extracellular space] ⇌ 4-Hydroxyvoriconazole [periplasm]

113. 5-aminosalicylic acid (Mesalamine) diffusion extracellular to periplasm (5ASAtex)
   5-Aminosalicylic Acid (Mesalamine) [extracellular space] ⇌ 5-Aminosalicylic Acid (Mesalamine) [periplasm]

114. 5-aminosalicylic acid permease, periplasmatic (5ASAppp)
   5-Aminosalicylic Acid (Mesalamine) [periplasm] ⇌ 5-Aminosalicylic Acid (Mesalamine) [cytosol]

115. 5-Fluorouracil diffusion extracellular to periplasm (5FURAtex)
   5-Fluorouracil [extracellular space] ⇌ 5-Fluorouracil [periplasm]

116. 5-Fluorouracil transport via Faciliated Diffusion, periplasmatic (5FURAtpp)
   5-Fluorouracil [periplasm] ⇌ 5-Fluorouracil [cytosol]

117. 5-Methyltetrahydrofolate diffusion extracellular to periplasm (5MTHFtex)
   5-Methyltetrahydrofolate [extracellular space] ⇌ 5-Methyltetrahydrofolate [periplasm]

118. 5-hydroxy-fluvastatin-glucuronide diffusion extracellular to periplasm (5OHFVSGLUtex)
   5-hydroxy-fluvastatin-glucuronide [extracellular space] ⇌ 5-hydroxy-fluvastatin-glucuronide [periplasm]

119. Glucuronate transport in via proton symport 5-hydroxy-fluvastatin-glucuronide, periplasmatic (5OHFVSGLUt2pp)
   5-hydroxy-fluvastatin-glucuronide [periplasm] + H+ [periplasm] → 5-hydroxy-fluvastatin-glucuronide [cytosol] + H+ [cytosol]

120. beta-glucuronidase reaction product export 5-hydroxy-fluvastatin, periplasmatic (5OHFVStepp)
   5-hydroxy-fluvastatin [cytosol] → 5-hydroxy-fluvastatin [periplasm]

121. 5-hydroxy-fluvastatin diffusion extracellular to periplasm (5OHFVStex)
   5-hydroxy-fluvastatin [extracellular space] ⇌ 5-hydroxy-fluvastatin [periplasm]

122. 5-Hydroxy-Sulfapyridine-O-Glucuronide diffusion extracellular to periplasm (5OH_SULFP_GLCtex)
   5-Hydroxy-Sulfapyridine-O-Glucuronide [extracellular space] ⇌ 5-Hydroxy-Sulfapyridine-O-Glucuronide [periplasm]

123. Glucuronate transport in via proton symport 5-Hydroxy-Sulfapyridine-O-Glucuronide, periplasmatic (5OH_SULFP_GLCt2pp)
   5-Hydroxy-Sulfapyridine-O-Glucuronide [periplasm] + H+ [periplasm] → 5-Hydroxy-Sulfapyridine-O-Glucuronide [cytosol] + H+ [cytosol]

124. beta-glucuronidase reaction product export 5-Hydroxy-Sulfapyridine, periplasmatic (5OH_SULFPtepp)
   5-Hydroxy-Sulfapyridine [cytosol] → 5-Hydroxy-Sulfapyridine [periplasm]

125. 5-Hydroxy-Sulfapyridine diffusion extracellular to periplasm (5OH_SULFPtex)
   5-Hydroxy-Sulfapyridine [extracellular space] ⇌ 5-Hydroxy-Sulfapyridine [periplasm]

126. 6-beta-OH-gliclazide-glucuronide diffusion extracellular to periplasm (6BHGLZGLCtex)
   6-beta-OH-gliclazide-glucuronide [extracellular space] ⇌ 6-beta-OH-gliclazide-glucuronide [periplasm]

127. Glucuronate transport in via proton symport 6-beta-OH-gliclazide-glucuronide, periplasmatic (6BHGLZGLCt2pp)
   6-beta-OH-gliclazide-glucuronide [periplasm] + H+ [periplasm] → 6-beta-OH-gliclazide-glucuronide [cytosol] + H+ [cytosol]

128. beta-glucuronidase reaction product export 6-beta-OH-gliclazide, periplasmatic (6BHGLZtepp)
   6-beta-OH-gliclazide [cytosol] → 6-beta-OH-gliclazide [periplasm]

129. 6-beta-OH-gliclazide diffusion extracellular to periplasm (6BHGLZtex)
   6-beta-OH-gliclazide [extracellular space] ⇌ 6-beta-OH-gliclazide [periplasm]

130. 6-hydroxy-fluvastatin-glucuronide diffusion extracellular to periplasm (6OHFVSGLUtex)
   6-hydroxy-fluvastatin-glucuronide [extracellular space] ⇌ 6-hydroxy-fluvastatin-glucuronide [periplasm]

131. Glucuronate transport in via proton symport 6-hydroxy-fluvastatin-glucuronide, periplasmatic (6OHFVSGLUt2pp)
   6-hydroxy-fluvastatin-glucuronide [periplasm] + H+ [periplasm] → 6-hydroxy-fluvastatin-glucuronide [cytosol] + H+ [cytosol]

132. beta-glucuronidase reaction product export 6-hydroxy-fluvastatin, periplasmatic (6OHFVStepp)
   6-hydroxy-fluvastatin [cytosol] → 6-hydroxy-fluvastatin [periplasm]

133. 6-hydroxy-fluvastatin diffusion extracellular to periplasm (6OHFVStex)
   6-hydroxy-fluvastatin [extracellular space] ⇌ 6-hydroxy-fluvastatin [periplasm]

134. 7-Aminoclonazepam diffusion extracellular to periplasm (7A_CZPtex)
   7-Aminoclonazepam [extracellular space] ⇌ 7-Aminoclonazepam [periplasm]

135. 7-beta-OH-gliclazide-glucuronide diffusion extracellular to periplasm (7BHGLZGLCtex)
   7-beta-OH-gliclazide-glucuronide [extracellular space] ⇌ 7-beta-OH-gliclazide-glucuronide [periplasm]

136. Glucuronate transport in via proton symport (in),7-beta-OH-gliclazide-glucuronide, periplasmatic (7BHGLZGLCt2pp)
   7-beta-OH-gliclazide-glucuronide [periplasm] + H+ [periplasm] → 7-beta-OH-gliclazide-glucuronide [cytosol] + H+ [cytosol]

137. beta-glucuronidase reaction product export,7-beta-OH-gliclazide, periplasmatic (7BHGLZtepp)
   7-beta-OH-gliclazide [cytosol] → 7-beta-OH-gliclazide [periplasm]

138. 7-beta-OH-gliclazide diffusion extracellular to periplasm (7BHGLZtex)
   7-beta-OH-gliclazide [extracellular space] ⇌ 7-beta-OH-gliclazide [periplasm]

139. 7-Dehydrochenodeoxycholate diffusion extracellular to periplasm (7DHCDCHOLtex)
   7-Dehydrochenodeoxycholate [extracellular space] ⇌ 7-Dehydrochenodeoxycholate [periplasm]

140. 3alpha,12alpha-Dihydroxy-7-oxo-5beta-cholanate diffusion extracellular to periplasm (7OCHOLATEtex)
   3alpha,12alpha-Dihydroxy-7-oxo-5beta-cholanate [extracellular space] ⇌ 3alpha,12alpha-Dihydroxy-7-oxo-5beta-cholanate [periplasm]

141. Bile acid transport, 7-Dehydrocholate, periplasmatic (BIACt4pp)
   3alpha,12alpha-Dihydroxy-7-oxo-5beta-cholanate [periplasm] + H+ [periplasm] ⇌ 3alpha,12alpha-Dihydroxy-7-oxo-5beta-cholanate [cytosol] + H+ [cytosol]

142. 7-hydroxy-Efavirenz Glucuronide diffusion extracellular to periplasm (7OH_EFV_GLCtex)
   7-hydroxy-Efavirenz Glucuronide [extracellular space] ⇌ 7-hydroxy-Efavirenz Glucuronide [periplasm]

143. Glucuronate transport in via proton symport 7-hydroxy-Efavirenz Glucuronide, periplasmatic (7OH_EFV_GLCt2pp)
   7-hydroxy-Efavirenz Glucuronide [periplasm] + H+ [periplasm] → 7-hydroxy-Efavirenz Glucuronide [cytosol] + H+ [cytosol]

144. beta-glucuronidase reaction product export 7-hydroxy-Efavirenz, periplasmatic (7OH_EFVtepp)
   7-hydroxy-Efavirenz [cytosol] → 7-hydroxy-Efavirenz [periplasm]

145. 7-hydroxy-Efavirenz diffusion extracellular to periplasm (7OH_EFVtex)
   7-hydroxy-Efavirenz [extracellular space] ⇌ 7-hydroxy-Efavirenz [periplasm]

146. 8,14-Dihydroxyefavirenz Glucuronide diffusion extracellular to periplasm (814DIOH_EFV_GLCtex)
   8,14-Dihydroxyefavirenz Glucuronide [extracellular space] ⇌ 8,14-Dihydroxyefavirenz Glucuronide [periplasm]

147. Glucuronate transport in via proton symport 8 14-Dihydroxyefavirenz Glucuronide, periplasmatic (814DIOH_EFV_GLCt2pp)
   8,14-Dihydroxyefavirenz Glucuronide [periplasm] + H+ [periplasm] → 8,14-Dihydroxyefavirenz Glucuronide [cytosol] + H+ [cytosol]

148. beta-glucuronidase reaction product export 8 14-Dihydroxyefavirenz, periplasmatic (814DIOH_EFVtepp)
   8,14-Dihydroxyefavirenz [cytosol] → 8,14-Dihydroxyefavirenz [periplasm]

149. 8,14-Dihydroxyefavirenz diffusion extracellular to periplasm (814DIOH_EFVtex)
   8,14-Dihydroxyefavirenz [extracellular space] ⇌ 8,14-Dihydroxyefavirenz [periplasm]

150. 8-hydroxy-Efavirenz Glucuronide diffusion extracellular to periplasm (8OH_EFV_GLCtex)
   8-hydroxy-Efavirenz Glucuronide [extracellular space] ⇌ 8-hydroxy-Efavirenz Glucuronide [periplasm]

151. Glucuronate transport in via proton symport 8-hydroxy-Efavirenz Glucuronide, periplasmatic (8OH_EFV_GLCt2pp)
   8-hydroxy-Efavirenz Glucuronide [periplasm] + H+ [periplasm] → 8-hydroxy-Efavirenz Glucuronide [cytosol] + H+ [cytosol]

152. beta-glucuronidase reaction product export 8-hydroxy-Efavirenz, periplasmatic (8OH_EFVtepp)
   8-hydroxy-Efavirenz [cytosol] → 8-hydroxy-Efavirenz [periplasm]

153. 8-hydroxy-Efavirenz diffusion extracellular to periplasm (8OH_EFVtex)
   8-hydroxy-Efavirenz [extracellular space] ⇌ 8-hydroxy-Efavirenz [periplasm]

154. N-Acetyl-5-Aminosalicylic Acid permease, periplasmatic (AC5ASAppp)
   N-Acetyl-5-Aminosalicylic Acid [cytosol] ⇌ N-Acetyl-5-Aminosalicylic Acid [periplasm]

155. N-Acetyl-5-Aminosalicylic Acid diffusion extracellular to periplasm (AC5ASAtex)
   N-Acetyl-5-Aminosalicylic Acid [extracellular space] ⇌ N-Acetyl-5-Aminosalicylic Acid [periplasm]

156. acetoacetate diffusion extracellular to periplasm (ACACtex)
   Acetoacetate [extracellular space] ⇌ Acetoacetate [periplasm]

157. Acetoacetate Transport via Proton Symport, periplasmatic (ACACt2pp)
   Acetoacetate [periplasm] + H+ [periplasm] ⇌ Acetoacetate [cytosol] + H+ [cytosol]

158. acetaldehyde diffusion extracellular to periplasm (ACALDtex)
   Acetaldehyde [extracellular space] ⇌ Acetaldehyde [periplasm]

159. Acetaldehyde Reversible Transport, periplasmatic (ACALDtpp)
   Acetaldehyde [periplasm] ⇌ Acetaldehyde [cytosol]

160. N-acetyl-D-glucosamine diffusion extracellular to periplasm (ACGAMtex)
   N-acetyl-D-glucosamine [extracellular space] ⇌ N-acetyl-D-glucosamine [periplasm]

161. N-Acetyl-D-glucosamine transport via PEP:Pyr PTS, periplasmatic (ACGAptspp)
   N-acetyl-D-glucosamine [periplasm] + Phosphoenolpyruvate [cytosol] → N-acetyl-D-glucosamine 6-phosphate(2-) [cytosol] + Pyruvate [cytosol]

162. N-Acetylisoniazid permease, periplasmatic (ACISNZDppp)
   N-Acetylisoniazid [cytosol] ⇌ N-Acetylisoniazid [periplasm]

163. N-Acetylisoniazid diffusion extracellular to periplasm (ACISNZDtex)
   N-Acetylisoniazid [extracellular space] ⇌ N-Acetylisoniazid [periplasm]

164. Acetaminophen glucuronide diffusion extracellular to periplasm (ACMPGLUtex)
   Acetaminophen glucuronide [extracellular space] ⇌ Acetaminophen glucuronide [periplasm]

165. Glucuronate transport in via proton symport Acetaminophen glucuronide, periplasmatic (ACMPGLUt2pp)
   Acetaminophen glucuronide [periplasm] + H+ [periplasm] → Acetaminophen glucuronide [cytosol] + H+ [cytosol]

166. Acetaminophen Glucuronide diffusion extracellular to periplasm (ACMP_GLCtex)
   Acetaminophen Glucuronide [extracellular space] ⇌ Acetaminophen Glucuronide [periplasm]

167. Glucuronate transport in via proton symport Acetaminophen Glucuronide, periplasmatic (ACMP_GLCt2pp)
   Acetaminophen Glucuronide [periplasm] + H+ [periplasm] → Acetaminophen Glucuronide [cytosol] + H+ [cytosol]

168. beta-glucuronidase reaction product export Acetaminophen, periplasmatic (ACMPtepp)
   acetaminophen/ paracetamol [cytosol] → acetaminophen/ paracetamol [periplasm]

169. acetaminophen/ paracetamol diffusion extracellular to periplasm (ACMPtex)
   acetaminophen/ paracetamol [extracellular space] ⇌ acetaminophen/ paracetamol [periplasm]

170. Acetyl 4-Aminobenzoylglycine Glucuronide diffusion extracellular to periplasm (AC_AMN_B_GLY_GLCtex)
   Acetyl 4-Aminobenzoylglycine Glucuronide [extracellular space] ⇌ Acetyl 4-Aminobenzoylglycine Glucuronide [periplasm]

171. Glucuronate transport in via proton symport Acetyl 4-Aminobenzoylglycine Glucuronide, periplasmatic (AC_AMN_B_GLY_GLCt2pp)
   Acetyl 4-Aminobenzoylglycine Glucuronide [periplasm] + H+ [periplasm] → Acetyl 4-Aminobenzoylglycine Glucuronide [cytosol] + H+ [cytosol]

172. beta-glucuronidase reaction product export Acetyl 4-Aminobenzoylglycine, periplasmatic (AC_AMN_B_GLYtepp)
   Acetyl 4-Aminobenzoylglycine [cytosol] → Acetyl 4-Aminobenzoylglycine [periplasm]

173. Acetyl 4-Aminobenzoylglycine diffusion extracellular to periplasm (AC_AMN_B_GLYtex)
   Acetyl 4-Aminobenzoylglycine [extracellular space] ⇌ Acetyl 4-Aminobenzoylglycine [periplasm]

174. acetate diffusion extracellular to periplasm (ACtex)
   Acetate [extracellular space] ⇌ Acetate [periplasm]

175. acetate transporter, periplasmatic (ACtrpp)
   Acetate [periplasm] ⇌ Acetate [cytosol]

176. Adenosine diffusion extracellular to periplasm (ADNtex)
   Adenosine [extracellular space] ⇌ Adenosine [periplasm]

177. Adenosine Transport Cnt3, periplasmatic (ADNCNT3tcpp)
   Adenosine [periplasm] + H+ [periplasm] ⇌ Adenosine [cytosol] + H+ [cytosol]